# Terpenoid backbone biosynthesis - Magnetospirillum sp. ME-1
KEGG pathway magn00900
Organism: Magnetospirillum sp. ME-1 (Prokaryotes > Bacteria > Alphaproteobacteria > Magnetospirillum)
Derived from the reference map by orthology, which does not show that the pathway is active here.
Class: Metabolism > Metabolism of terpenoids and polyketides

[C5 isoprenoid biosynthesis, non-mevalonate pathway (module M00096, partly present)]
Step 1: D-Glyceraldehyde 3-phosphate + Pyruvate <=> 1-Deoxy-D-xylulose 5-phosphate. Pyruvate + D-Glyceraldehyde 3-phosphate <=> 1-Deoxy-D-xylulose 5-phosphate + CO2 (R05636, EC 2.2.1.7). Catalysed by 1-deoxy-D-xylulose-5-phosphate synthase: WV31_19785.
Step 2: 1-Deoxy-D-xylulose 5-phosphate => 2-C-Methyl-D-erythritol 4-phosphate. 2-C-Methyl-D-erythritol 4-phosphate + NADP+ <=> 1-Deoxy-D-xylulose 5-phosphate + NADPH + H+ (R05688, EC 1.1.1.267). Catalysed by 1-deoxy-D-xylulose-5-phosphate reductoisomerase: WV31_07145.
Step 3: 2-C-Methyl-D-erythritol 4-phosphate => 4-(Cytidine 5'-diphospho)-2-C-methyl-D-erythritol. 2-C-Methyl-D-erythritol 4-phosphate + CTP <=> 4-(Cytidine 5'-diphospho)-2-C-methyl-D-erythritol + Diphosphate (R05633, EC 2.7.7.60). Catalysed by 2-C-methyl-D-erythritol 4-phosphate cytidylyltransferase / 2-C-methyl-D-erythritol 2,4-cyclodiphosphate synthase: ispDF (WV31_07680).
Step 4: 4-(Cytidine 5'-diphospho)-2-C-methyl-D-erythritol => 2-Phospho-4-(cytidine 5'-diphospho)-2-C-methyl-D-erythritol. 4-(Cytidine 5'-diphospho)-2-C-methyl-D-erythritol + ATP <=> 2-Phospho-4-(cytidine 5'-diphospho)-2-C-methyl-D-erythritol + ADP (R05634, EC 2.7.1.148). Catalysed by 4-diphosphocytidyl-2-C-methyl-D-erythritol kinase: WV31_12000.
Step 5: 2-Phospho-4-(cytidine 5'-diphospho)-2-C-methyl-D-erythritol => 2-C-Methyl-D-erythritol 2,4-cyclodiphosphate. 2-Phospho-4-(cytidine 5'-diphospho)-2-C-methyl-D-erythritol <=> 2-C-Methyl-D-erythritol 2,4-cyclodiphosphate + CMP (R05637, EC 4.6.1.12). Catalysed by 2-C-methyl-D-erythritol 4-phosphate cytidylyltransferase / 2-C-methyl-D-erythritol 2,4-cyclodiphosphate synthase: ispDF.
Step 6: 2-C-Methyl-D-erythritol 2,4-cyclodiphosphate => 1-Hydroxy-2-methyl-2-butenyl 4-diphosphate. 2-C-Methyl-D-erythritol 2,4-cyclodiphosphate + 2 Reduced ferredoxin <=> 1-Hydroxy-2-methyl-2-butenyl 4-diphosphate + H2O + 2 Oxidized ferredoxin (R08689, EC 1.17.7.1). Catalysed by (E)-4-hydroxy-3-methylbut-2-enyl-diphosphate synthase: WV31_20370. Alternatively: 1-Hydroxy-2-methyl-2-butenyl 4-diphosphate + H2O + Oxidized flavodoxin <=> 2-C-Methyl-D-erythritol 2,4-cyclodiphosphate + Reduced flavodoxin (R10859, EC 1.17.7.3). Catalysed by (E)-4-hydroxy-3-methylbut-2-enyl-diphosphate synthase: WV31_20370.
Step 7: 1-Hydroxy-2-methyl-2-butenyl 4-diphosphate => Isopentenyl diphosphate. 1-Hydroxy-2-methyl-2-butenyl 4-diphosphate + 2 Reduced ferredoxin + 2 H+ <=> Isopentenyl diphosphate + 2 Oxidized ferredoxin + H2O (R05884, EC 1.17.7.4). Catalysed by 4-hydroxy-3-methylbut-2-en-1-yl diphosphate reductase: WV31_01440.
Step 8: Isopentenyl diphosphate <=> Dimethylallyl diphosphate. Reaction R01123. No gene is listed for this step.

[C10-C20 isoprenoid biosynthesis, bacteria (module M00364, partly present)]
Step 1: Dimethylallyl diphosphate + Isopentenyl diphosphate => Geranyl diphosphate. Dimethylallyl diphosphate + Isopentenyl diphosphate <=> Diphosphate + Geranyl diphosphate (R01658, EC 2.5.1.1). Catalysed by farnesyl diphosphate synthase: WV31_19780.
Step 2: Geranyl diphosphate + Isopentenyl diphosphate => trans,trans-Farnesyl diphosphate. Geranyl diphosphate + Isopentenyl diphosphate <=> Diphosphate + trans,trans-Farnesyl diphosphate (R02003, EC 2.5.1.10). Catalysed by farnesyl diphosphate synthase: WV31_19780.
Step 3: trans,trans-Farnesyl diphosphate + Isopentenyl diphosphate => Geranylgeranyl diphosphate. Reaction R02061. No gene is listed for this step.

[Further reactions]
Acetyl-CoA <=> Acetoacetyl-CoA. 2 Acetyl-CoA <=> CoA + Acetoacetyl-CoA (R00238, EC 2.3.1.9). Catalysed by acetyl-CoA C-acetyltransferase: WV31_01210, WV31_16405.
trans-Anhydromevalonate 5-phosphate => Isopentenyl phosphate. trans-Anhydromevalonate 5-phosphate <=> Isopentenyl phosphate + CO2 (R12895, EC 4.1.1.126). Catalysed by flavin prenyltransferase: WV31_06530.
1-Hydroxy-2-methyl-2-butenyl 4-diphosphate => Dimethylallyl diphosphate. Dimethylallyl diphosphate + 2 Oxidized ferredoxin + H2O <=> 1-Hydroxy-2-methyl-2-butenyl 4-diphosphate + 2 Reduced ferredoxin + 2 H+ (R08210, EC 1.17.7.4). Catalysed by 4-hydroxy-3-methylbut-2-en-1-yl diphosphate reductase: WV31_01440.
trans,trans-Farnesyl diphosphate => di-trans,poly-cis-Undecaprenyl diphosphate. trans,trans-Farnesyl diphosphate + 8 Isopentenyl diphosphate <=> di-trans,poly-cis-Undecaprenyl diphosphate + 8 Diphosphate (R06447, EC 2.5.1.31). Catalysed by undecaprenyl diphosphate synthase: WV31_07135.
trans,trans-Farnesyl diphosphate => all-trans-Octaprenyl diphosphate. trans,trans-Farnesyl diphosphate + 5 Isopentenyl diphosphate <=> all-trans-Octaprenyl diphosphate + 5 Diphosphate (R09248, EC 2.5.1.90). Catalysed by octaprenyl-diphosphate synthase: WV31_08500.
